Fructose and mannose metabolism in an organism or community that the file does not name
Subsystem of bg11-EX_photon_e:95.61-wt_30Context_Model (extrevaro/e-merlin), a genome-scale metabolic model of an organism or community that the file does not name. It holds 3 reactions and 5 genes.
The model file names no subsystems; reactions are grouped by the subsystem or pathway that their identifiers have in BiGG, VMH, KEGG or MetaCyc, so a group may be only a fragment of its pathway.

reaction | equation | compartment | EC | gene rule | PMID
GFUCS: GDP-L-fucose synthase | H+ + NADPH + GDP-4-dehydro-6-deoxy-D-mannose => NADP+ + GDP-L-fucose | cytosol | 1.1.1.271 | SGL_RS01900 | -
FBA2: D Fructose 1 phosphate D glyceraldehyde 3 phosphate lyase | D-Fructose 1-phosphate <=> D-Glyceraldehyde + Dihydroxyacetone phosphate | cytosol | 4.1.2.13 | SGL_RS11345 or SGL_RS13385 | -
MAN1PT: Mannose 1 phosphate guanylyltransferase | H+ + GTP C10H12N5O14P3 + D-Mannose 1-phosphate => Diphosphate + GDP-D-mannose | cytosol | 2.7.7.13 | SGL_RS11220 or SGL_RS17400 | -

Genes: SGL_RS01900, SGL_RS11345, SGL_RS13385, SGL_RS11220, SGL_RS17400